KBase model GCF_000016085.1: Glycine, serine and threonine metabolism
Organism: Chlorobium phaeovibrioides DSM 265
16 reactions and 14 genes.
The model file names no subsystems; reactions are grouped by the subsystem or pathway that their identifiers have in BiGG, VMH, KEGG or MetaCyc, so a group may be only a fragment of its pathway.

reaction | equation | compartment | EC | gene rule | PMID
ATP:L-aspartate 4-phosphotransferase | ATP + L-Aspartate <=> ADP + 4-Phospho-L-aspartate | cytosol | 2.7.2.4 | CVIB_RS08785 and CVIB_RS08400 | -
L-Aspartate-4-semialdehyde:NADP+ oxidoreductase (phosphorylating) | NADPH + H+ + 4-Phospho-L-aspartate => NADP + Phosphate + L-Aspartate4-semialdehyde | cytosol | 1.2.1.11 | CVIB_RS01770 | -
L-Homoserine:NAD+ oxidoreductase | NAD + L-Homoserine <=> NADH + H+ + L-Aspartate4-semialdehyde | cytosol | 1.1.1.3 | CVIB_RS08400 | -
L-Homoserine:NADP+ oxidoreductase | NADP + L-Homoserine <=> NADPH + H+ + L-Aspartate4-semialdehyde | cytosol | 1.1.1.3 | CVIB_RS08400 | -
ATP:L-homoserine O-phosphotransferase | ATP + L-Homoserine <=> ADP + H+ + O-Phospho-L-homoserine | cytosol | 2.7.1.39 | CVIB_RS08415 | -
O-phospho-L-homoserine phosphate-lyase (adding water;L-threonine-forming) | H2O + O-Phospho-L-homoserine => Phosphate + L-Threonine | cytosol | 4.2.3.1, 4.2.99.2 | CVIB_RS08420 | -
L-cystathionine cysteine-lyase (deaminating; 2-oxobutanoate-forming) | H2O + Cystathionine => NH3 + L-Cysteine + 2-Oxobutyrate | cytosol | 4.4.1.1 | CVIB_RS07015 | -
L-Serine:pyruvate aminotransferase | L-Alanine + Hydroxypyruvate => Pyruvate + L-Serine | cytosol | 2.6.1.51 | - | -
5,10-Methylenetetrahydrofolate:glycine hydroxymethyltransferase | H2O + Glycine + 5-10-Methylenetetrahydrofolate <=> L-Serine + Tetrahydrofolate | cytosol | 2.1.2.1 | CVIB_RS07135 | -
L-serine hydro-lyase [adding 1-C-(indol-3-yl)glycerol 3-phosphate; L-tryptophan and glyceraldehyde-3-phosphate-forming] | L-Serine + Indoleglycerol phosphate => H2O + L-Tryptophan + Glyceraldehyde3-phosphate | cytosol | 4.2.1.20 | CVIB_RS02975 and CVIB_RS03025 | -
S-aminomethyldihydrolipoylprotein:(6S)-tetrahydrofolate aminomethyltransferase (ammonia-forming) | Tetrahydrofolate + S-Aminomethyldihydrolipoylprotein => NH3 + 5-10-Methylenetetrahydrofolate + Dihydrolipolprotein | cytosol | 2.1.2.10 | CVIB_RS07255 and CVIB_RS02315 | -
dihydrolipoylprotein:NAD+ oxidoreductase | NAD + Dihydrolipolprotein <=> NADH + H+ + Lipoylprotein | cytosol | 1.8.1.4 | CVIB_RS07255 or (CVIB_RS07250 and CVIB_RS01020 and CVIB_RS07255) | -
glycine:lipoylprotein oxidoreductase (decarboxylating and acceptor-aminomethylating) | Glycine + H+ + Lipoylprotein => CO2 + S-Aminomethyldihydrolipoylprotein | cytosol | 1.4.4.2 | CVIB_RS01020 or CVIB_RS07250 | -
3-Phospho-D-glycerate:NAD+ 2-oxidoreductase | NAD + 3-Phosphoglycerate => NADH + H+ + 3-Phosphonooxypyruvate | cytosol | 1.1.1.95 | - | -
3-Phosphoserine:2-oxoglutarate aminotransferase | L-Glutamate + 3-Phosphonooxypyruvate => 2-Oxoglutarate + phosphoserine | cytosol | 2.6.1.52 | - | -
O-phospho-L-serine phosphohydrolase | H2O + phosphoserine => Phosphate + L-Serine | cytosol | 3.1.3.3 | CVIB_RS08205 | -

Genes: CVIB_RS07255, CVIB_RS07250, CVIB_RS01020, CVIB_RS08785, CVIB_RS08400, CVIB_RS07135, CVIB_RS01770, CVIB_RS08415, CVIB_RS08205, CVIB_RS08420, CVIB_RS02315, CVIB_RS07015, CVIB_RS02975, CVIB_RS03025